One subsystem of Path2Models BMID000000142738, a genome-scale metabolic model of Ruminococcus obeum A2-162: 1 reaction and 1 gene.
The model assigns no subsystems; reactions are grouped by the KEGG pathway of their KEGG reaction, so a group may be only a fragment of its pathway. Arrows are two-way because the pipeline did not curate directions.

- H(+) + glycolate + Cl(-) <=> chloroacetate + H2O in the intracellular. Chloroacetic acid halidohydrolase (EC 3.8.1.10, 3.8.1.2, 3.8.1.3, 3.8.1.9), encoded by CK5_15090.

Subsystem: Chlorocyclohexane and chlorobenzene degradation